AGORA2 Escherichia coli 2862600: Nucleotide salvage pathway
Organism: Escherichia coli 2862600
4 reactions and 6 genes.

1. Adenine Phosphoribosyltransferase (ADPT), EC 2.4.2.7, 2.4.2.8
   Adenine + 5-Phospho-alpha-D-ribose 1-diphosphate → AMP + Diphosphate  (cytosol)
   Genes: WP_000127356.1 or EC2862600_RS03645
   Rhea 16612; KEGG R00190; MetaNetX MNXR95482

2. Guanine Phosphoribosyltransferase (GUAPRT), EC 2.4.2.22, 2.4.2.7, 2.4.2.8
   Guanine + 5-Phospho-alpha-D-ribose 1-diphosphate → GMP + Diphosphate  (cytosol)
   Genes: EC2862600_RS01830 or EC2862600_RS02540
   Rhea 25427; KEGG R01229; MetaNetX MNXR100409

3. Hypoxanthine Phosphoribosyltransferase (Hypoxanthine) (HXPRT), EC 2.4.2.8
   Hypoxanthine + 5-Phospho-alpha-D-ribose 1-diphosphate → IMP + Diphosphate  (cytosol)
   Genes: EC2862600_RS01830
   Rhea 17976; KEGG R01132; MetaNetX MNXR100752

4. uracil phosphoribosyltransferase (UPPRT), EC 2.4.2.9
   5-Phospho-alpha-D-ribose 1-diphosphate + uracil → Diphosphate + UMP  (cytosol)
   Genes: unknown gene and (EC2862600_RS14450 or WP_001295473.1)
   KEGG R00966; MetaNetX MNXR105142

Genes: WP_000127356.1, EC2862600_RS03645, EC2862600_RS01830, EC2862600_RS02540, EC2862600_RS14450, WP_001295473.1